A KEGG organism pathway
Organism: Sinocyclocheilus anshuiensis (Eukaryotes > Animals > Fishes > Cypriniformes) (part 14 of 14)
Projected from a reference pathway through KEGG orthologs, so not all of it need apply to this organism.

[Further reactions]
* 1-(1-Alkenyl)-sn-glycero-3-phosphoethanolamine <=> 1-(1-Alkenyl)-sn-glycero-3-phosphate. 1-(1-Alkenyl)-sn-glycero-3-phosphoethanolamine + H2O <=> 1-(1-Alkenyl)-sn-glycero-3-phosphate + Ethanolamine (R07388, EC 3.1.4.39). Catalysed by ectonucleotide pyrophosphatase/phosphodiesterase family member 2: 107669115, 107681346, 107697648, 107701884; lysophospholipase D: 107659934, 107672421, 107686997, gdpd3b (107693635).
* 4-Fluoromuconolactone <=> 2-Maleylacetate. 4-Fluoromuconolactone + H2O <=> 2-Maleylacetate + Hydrofluoric acid (R08121, EC 3.1.1.45). Catalysed by carboxymethylenebutenolidase: 107686715.
* 9-cis-Retinol <=> 9-cis-Retinal. 9-cis-Retinol + NAD+ <=> 9-cis-Retinal + NADH + H+ (R08382, EC 1.1.1.315). Catalysed by 11-cis-retinol dehydrogenase / 3alpha-hydroxysteroid dehydrogenase: rdh5.
* 9-cis-Retinal <=> 9-cis-Retinoic acid. 9-cis-Retinal + Oxygen + H2O <=> 9-cis-Retinoic acid + Hydrogen peroxide (R08384, EC 1.2.3.1). Catalysed by aldehyde oxidase: 107653532, 107687882.
* 9-cis-Retinal <=> 9-cis-Retinoic acid. 9-cis-Retinal + NAD+ + H2O <=> 9-cis-Retinoic acid + NADH + H+ (R08385, EC 1.2.1.36). Catalysed by retinal dehydrogenase: 107662254, 107670770, 107692006, 107700428.
* 9-cis-Retinol <=> 9-cis-Retinal. 9-cis-Retinol + NADP+ <=> 9-cis-Retinal + NADPH + H+ (R08383, EC 1.1.1.-). Catalysed by dehydrogenase/reductase SDR family member 4: 107669257; retinol dehydrogenase 12: 107655021, rdh12l, 107675518, 107677205, 107686084, 107686693, 107686694, 107695397, 107696589, 107697223, 107700424.
* Allopregnanolone <=> 5alpha-Pregnane-3alpha,17alpha-diol-20-one. Allopregnanolone + [Reduced NADPH---hemoprotein reductase] + Oxygen <=> 5alpha-Pregnane-3alpha,17alpha-diol-20-one + [Oxidized NADPH---hemoprotein reductase] + H2O (R13213, EC 1.14.14.19). Catalysed by steroid 17alpha-monooxygenase / 17alpha-hydroxyprogesterone deacetylase: cyp17a2, cyp17a1.
* N-Acetyl-D-galactosamine <=> N-Acetyl-alpha-D-galactosamine 1-phosphate. N-Acetyl-D-galactosamine + ATP <=> N-Acetyl-alpha-D-galactosamine 1-phosphate + ADP (R08967, EC 2.7.1.157). Catalysed by N-acetylgalactosamine kinase: 107662478, 107688931.
* Links Long-chain acyl-CoA and CoA. Long-chain acyl-CoA + H2O <=> Long-chain fatty acid + CoA (R09450, EC 3.1.2.2). Catalysed by acyl-coenzyme A thioesterase 1/2/4: acot20, acot19; acyl-coenzyme A thioesterase THEM4: them4 (107684185); acyl-coenzyme A thioesterase 7: 107687121, 107693425; acyl-coenzyme A thioesterase MBLAC2: mblac2 (107669518).
* Prostaglandin F2alpha <=> Prostaglandin H2. Thioredoxin + Prostaglandin H2 <=> Thioredoxin disulfide + Prostaglandin F2alpha (R09506, EC 1.11.1.20). Catalysed by prostamide/prostaglandin F2alpha synthase: 107654427, prxl2b (107702003).
* FADH2 <=> FAD. FAD + NADPH + H+ <=> FADH2 + NADP+ (R09520, EC 1.5.1.30). Catalysed by biliverdin reductase / flavin reductase: 107670601, 107692505.
* Phosphatidylinositol-3,4,5-trisphosphate <=> 1-Phosphatidyl-1D-myo-inositol 3,4-bisphosphate. Phosphatidylinositol-3,4,5-trisphosphate + H2O <=> 1-Phosphatidyl-1D-myo-inositol 3,4-bisphosphate + Orthophosphate (R09827, EC 3.1.3.36, 3.1.3.86). Catalysed by inositol polyphosphate 5-phosphatase INPP5B/F: 107658126, ocrl, 107688966, 107703913; phosphatidylinositol-3,4,5-trisphosphate 5-phosphatase 1: 107694111, 107696774; phosphatidylinositol-3,4,5-trisphosphate 5-phosphatase 2: 107658108, inppl1b (107665445), inppl1a (107679436), 107701601; inositol polyphosphate 5-phosphatase INPP5E: 107672555, 107699774; synaptojanin: 107693927, 107701148.
* Leukotriene C4 <=> Leukotriene D4. Leukotriene C4 + H2O <=> Leukotriene D4 + L-Glutamate (R09875, EC 3.4.19.14). Catalysed by gamma-glutamyltranspeptidase / glutathione hydrolase / leukotriene-C4 hydrolase: 107658554, ggt5b, 107689083, ggt1b, ggt1a, ggt5a.
* 2,3-Epoxymenaquinone <=> Menaquinol. 2,3-Epoxymenaquinone + Gla protein + H2O <=> Menaquinol + Gla protein precursor + CO2 + Oxygen (R09991, EC 4.1.1.90). Catalysed by vitamin K-dependent gamma-carboxylase: 107686456, 107688460.
* 2,3-Epoxymenaquinone <=> Menaquinone. 2,3-Epoxymenaquinone + Dithiothreitol <=> Menaquinone + Oxidized dithiothreitol + H2O (R09992, EC 1.17.4.4). Catalysed by vitamin-K-epoxide reductase (warfarin-sensitive): 107654009, vkorc1l1, 107701846.
* Linamarin <=> Acetone cyanohydrin. Linamarin + H2O <=> Acetone cyanohydrin + beta-D-Glucose (R10040, EC 3.2.1.21). Catalysed by beta-glucosidase: gba3.
* N-Acetylaspartylglutamate <=> N-Acetyl-L-aspartate. ATP + N-Acetyl-L-aspartate + L-Glutamate <=> ADP + Orthophosphate + N-Acetylaspartylglutamate (R10678, EC 6.3.2.41). Catalysed by beta-citrylglutamate/N-acetylaspartylglutamate synthase: rimkla.
* Very-long-chain (3R)-3-hydroxyacyl-CoA <=> Very-long-chain 3-oxoacyl-CoA. Very-long-chain (3R)-3-hydroxyacyl-CoA + NADP+ <=> Very-long-chain 3-oxoacyl-CoA + NADPH + H+ (R10826, EC 1.1.1.330). Catalysed by 17beta-estradiol 17-dehydrogenase / very-long-chain 3-oxoacyl-CoA reductase: 107661247, 107661451, 107663385, 107695363, 107696265, 107701268.
* Very-long-chain (3R)-3-hydroxyacyl-CoA <=> Very-long-chain trans-2,3-dehydroacyl-CoA. Very-long-chain (3R)-3-hydroxyacyl-CoA <=> Very-long-chain trans-2,3-dehydroacyl-CoA + H2O (R10827, EC 4.2.1.134). Catalysed by very-long-chain (3R)-3-hydroxyacyl-CoA dehydratase: 107660639, 107661144, 107672296, hacd4 (107679243), 107686290, 107691470, hacd1 (107702201).
* 1-Phosphatidyl-1D-myo-inositol 3,5-bisphosphate <=> 1-Phosphatidyl-1D-myo-inositol 5-phosphate. 1-Phosphatidyl-1D-myo-inositol 3,5-bisphosphate + H2O <=> 1-Phosphatidyl-1D-myo-inositol 5-phosphate + Orthophosphate (R10928, EC 3.1.3.95). Catalysed by myotubularin: mtm1, 107677984; myotubularin-related protein 1/2: 107661603, 107661737, 107668235, 107677993, 107680397, 107687656; myotubularin-related protein 3/4: mtmr4 (107654282), 107666797, 107671008, 107691163, 107698017, 107699659; myotubularin-related protein 6/7/8: 107656498, 107658049, 107661412, 107663233, mtmr6 (107663672), 107672736, 107702332; myotubularin-related protein 14: mtmr14 (107688805), 107691493.
* 1-Phosphatidyl-1D-myo-inositol 5-phosphate <=> 1-Phosphatidyl-D-myo-inositol 4,5-bisphosphate. ATP + 1-Phosphatidyl-1D-myo-inositol 5-phosphate <=> ADP + 1-Phosphatidyl-D-myo-inositol 4,5-bisphosphate (R05803, EC 2.7.1.149). Catalysed by 1-phosphatidylinositol-5-phosphate 4-kinase: 107664235, 107686705, 107688442, 107689402, 107695407, 107696025, 107697923.
* (S)-2-Aminobutanoate <=> 2-Oxobutanoate. (S)-2-Aminobutanoate + 2-Oxoglutarate <=> 2-Oxobutanoate + L-Glutamate (R10991, EC 2.6.1.42). Catalysed by branched-chain amino acid aminotransferase: 107659834, bcat1, 107680854, 107687634.
* (S)-2-Aminobutanoate <=> 2-Oxobutanoate. L-Alanine + 2-Oxobutanoate <=> Pyruvate + (S)-2-Aminobutanoate (R10992, EC 2.6.1.44). Catalysed by alanine-glyoxylate transaminase / (R)-3-amino-2-methylpropionate-pyruvate transaminase: agxt2.
* (S)-2-Aminobutanoate <=> gamma-L-Glutamyl-L-2-aminobutyrate. ATP + L-Glutamate + (S)-2-Aminobutanoate <=> ADP + Orthophosphate + gamma-L-Glutamyl-L-2-aminobutyrate (R10993, EC 6.3.2.2). Catalysed by glutamate---cysteine ligase catalytic subunit: 107664701, gclc; glutamate---cysteine ligase regulatory subunit: 107657862, 107699464.
* gamma-L-Glutamyl-L-2-aminobutyrate <=> Ophthalmate. ATP + gamma-L-Glutamyl-L-2-aminobutyrate + Glycine <=> ADP + Orthophosphate + Ophthalmate (R10994, EC 6.3.2.3). Catalysed by glutathione synthase: gss.
* 1-Phosphatidyl-1D-myo-inositol 3,5-bisphosphate <=> 1-Phosphatidyl-1D-myo-inositol 3-phosphate. 1-Phosphatidyl-1D-myo-inositol 3,5-bisphosphate + H2O <=> 1-Phosphatidyl-1D-myo-inositol 3-phosphate + Orthophosphate (R12124, EC 3.1.3.-). Catalysed by phosphatidylinositol 3,5-bisphosphate 5-phosphatase: fig4a (107661361).
* Polyprenol <=> Dolichol. Dolichol + NADP+ <=> Polyprenol + NADPH + H+ (R12299, EC 1.3.1.94). Catalysed by 3-oxo-5-alpha-steroid 4-dehydrogenase 3 / polyprenol reductase: 107665336, 107683999.
* Dolichol <=> Dolichyl phosphate. CTP + Dolichol <=> CDP + Dolichyl phosphate (R01018, EC 2.7.1.108). Catalysed by dolichol kinase: 107661635, 107675814.
* Dolichol <=> Dolichal. Dolichol + NADP+ <=> Dolichal + NADPH + H+ (R13403, EC 1.1.1.441). Catalysed by polyprenol dehydrogenase [NAD(P)H]: 107654744, 107691604.
* Dolichal <=> ditrans,polycis-Polyprenal. Dolichal + NADP+ <=> ditrans,polycis-Polyprenal + NADPH + H+ (R13444, EC 1.3.1.94). Catalysed by 3-oxo-5-alpha-steroid 4-dehydrogenase 3 / polyprenol reductase: 107665336, 107683999.
* C22972 <=> C22966 + Hexadecanoic acid. C22972 + H2O <=> C22966 + Hexadecanoic acid (R12687, EC 3.-.-.-). Catalysed by GPI inositol-deacylase: 107675361.
* Daidzin <=> Daidzein. Daidzin + H2O <=> Daidzein + beta-D-Glucose (R13051, EC 3.2.1.21). Catalysed by beta-glucosidase: gba3.
* Sialyl-3-paragloboside <=> IV4GalNAcb-SPG ganglioside. Sialyl-3-paragloboside + UDP-N-acetyl-D-galactosamine <=> IV4GalNAcb-SPG ganglioside + UDP (R13169, EC 2.4.1.165). Catalysed by beta-1,4-N-acetylgalactosaminyltransferase 2: 107686962.
* Globo-H <=> Globo-A. Globo-H + UDP-N-acetyl-D-galactosamine <=> Globo-A + UDP (R13171, EC 2.4.1.40). Catalysed by histo-blood group ABO system transferase: 107680349, 107687664, 107687695, 107694233.
* Globo-H <=> Globo-B. Globo-H + UDP-D-galactose <=> Globo-B + UDP (R13172, EC 2.4.1.37). Catalysed by histo-blood group ABO system transferase: 107680349, 107687664, 107687695, 107694233.
* 5alpha-Pregnane-3,20-dione <=> 5alpha-Pregnan-17alpha-ol-3,20-dione. 5alpha-Pregnane-3,20-dione + [Reduced NADPH---hemoprotein reductase] + Oxygen <=> 5alpha-Pregnan-17alpha-ol-3,20-dione + [Oxidized NADPH---hemoprotein reductase] + H2O (R13212, EC 1.14.14.19). Catalysed by steroid 17alpha-monooxygenase / 17alpha-hydroxyprogesterone deacetylase: cyp17a2, cyp17a1.
* (GalNAc)1 (GlcN)1 (Man)3 (EtN)2 (P)2 (protein)1 (Ino-P)1 <=> (Gal)1 (GalNAc)1 (GlcN)1 (Man)3 (EtN)2 (P)2 (protein)1 (Ino-P)1. UDP-D-galactose + G13350 <=> UDP + G13351 (R13391, EC 2.4.1.62). Catalysed by ganglioside galactosyltransferase: b3galt4.
* Polyprenol <=> ditrans,polycis-Polyprenal. Polyprenol + NAD+ <=> ditrans,polycis-Polyprenal + NADH + H+ (R13402, EC 1.1.1.441). Catalysed by polyprenol dehydrogenase [NAD(P)H]: 107654744, 107691604.
* 21-Deoxycortisol <=> 11beta-Hydroxyandrost-4-ene-3,17-dione. 21-Deoxycortisol + [Reduced NADPH---hemoprotein reductase] + Oxygen <=> 11beta-Hydroxyandrost-4-ene-3,17-dione + Acetate + [Oxidized NADPH---hemoprotein reductase] + H2O (R13460, EC 1.14.14.32). Catalysed by steroid 17alpha-monooxygenase / 17alpha-hydroxyprogesterone deacetylase: cyp17a2, cyp17a1.
* Acyl-[acyl-carrier protein] + Malonyl-[acyl-carrier protein] <=> 3-Oxoacyl-[acyl-carrier protein] + CO2 + Acyl-carrier protein (R02768, EC 2.3.1.179). Catalysed by 3-oxoacyl-[acyl-carrier-protein] synthase II: oxsm, 107694752.

[Other genes on the map]
* 107666217: cytochrome b-c1 complex subunit Rieske, mitochondrial-like [K00411; EC 7.1.1.8]
* 107684685: cytochrome b-c1 complex subunit Rieske, mitochondrial-like [K00411; EC 7.1.1.8]
* uqcrfs1 (107696665): cytochrome b-c1 complex subunit Rieske, mitochondrial-like [K00411; EC 7.1.1.8]
* CYTB (24419939): cytochrome b [K00412]
* cyc1 (107666085): ubiquinol-cytochrome c reductase cytochrome c1 subunit [K00413]
* uqcrc1 (107654258): cytochrome b-c1 complex subunit 1, mitochondrial-like [K00414]
* 107684391: cytochrome b-c1 complex subunit 1, mitochondrial-like [K00414]
* 107671252: cytochrome b-c1 complex subunit 2, mitochondrial-like [K00415]
* 107674831: LOW QUALITY PROTEIN: cytochrome b-c1 complex subunit 2, mitochondrial [K00415]
* 107684747: cytochrome b-c1 complex subunit 2, mitochondrial-like [K00415]
* 107695555: cytochrome b-c1 complex subunit 2, mitochondrial-like isoform X1 [K00415]
* uqcrq (107680978): cytochrome b-c1 complex subunit 8-like [K00418]
* uqcr10 (107661596): ubiquinol-cytochrome c reductase subunit 9 [K00419]
* uqcr11 (107671793): ubiquinol-cytochrome c reductase subunit 10 [K00420]
* 107659656: acyl-CoA desaturase [K00507; EC 1.14.19.1]
* 107673932: acyl-CoA desaturase-like isoform X1 [K00507; EC 1.14.19.1]
* 107688042: acyl-CoA desaturase-like [K00507; EC 1.14.19.1]
* 107653716: galactosylgalactosylxylosylprotein 3-beta-glucuronosyltransferase 1-like [K00735; EC 2.4.1.135]
* b3gat1a (107662141): galactosylgalactosylxylosylprotein 3-beta-glucuronosyltransferase 1 isoform X1 [K00735; EC 2.4.1.135]
* 107676758: galactosylgalactosylxylosylprotein 3-beta-glucuronosyltransferase 1-like isoform X1 [K00735; EC 2.4.1.135]
* 107679514: galactosylgalactosylxylosylprotein 3-beta-glucuronosyltransferase 1-like [K00735; EC 2.4.1.135]
* 107676409: beta-galactoside alpha-2,6-sialyltransferase 2 [K00779; EC 2.4.3.1]
* 107677626: beta-galactoside alpha-2,6-sialyltransferase 2-like [K00779; EC 2.4.3.1]
* 107688722: beta-galactoside alpha-2,6-sialyltransferase 2-like isoform X1 [K00779; EC 2.4.3.1]
* 107688830: beta-galactoside alpha-2,6-sialyltransferase 2-like [K00779; EC 2.4.3.1]
* 107663974: D-glucuronyl C5-epimerase-like [K01793; EC 5.1.3.17]
* 107670231: D-glucuronyl C5-epimerase-like [K01793; EC 5.1.3.17]
* 107673273: D-glucuronyl C5-epimerase-like [K01793; EC 5.1.3.17]
* 107700477: D-glucuronyl C5-epimerase-like [K01793; EC 5.1.3.17]
* ATP8 (24419971): ATP synthase F0 subunit 8 [K02125]
* ATP6 (24419949): ATP synthase F0 subunit 6 [K02126]
* 107657391: ATP synthase F(0) complex subunit C3, mitochondrial-like [K02128]
* 107662391: ATP synthase F(0) complex subunit C2, mitochondrial-like [K02128]
* atp5pf (107665804): F-type H+-transporting ATPase subunit 6 [K02131]
* 107698902: F-type H+-transporting ATPase subunit 6 [K02131]
* 107656103: LOW QUALITY PROTEIN: ATP synthase subunit beta, mitochondrial-like [K02133; EC 7.1.2.2]
* 107692235: ATP synthase subunit beta, mitochondrial-like [K02133; EC 7.1.2.2]
* atp5f1d (107655226): F-type H+-transporting ATPase subunit delta [K02134]
* 107687735: F-type H+-transporting ATPase subunit delta [K02134]
* 107666042: ATP synthase subunit epsilon-like protein, mitochondrial [K02135]
* 107685847: ATP synthase subunit epsilon-like protein, mitochondrial [K02135]
* atp5f1c (107666941): F-type H+-transporting ATPase subunit gamma [K02136]
* 107675979: F-type H+-transporting ATPase subunit gamma [K02136]
* 107673663: F-type H+-transporting ATPase subunit O [K02137]
* atp5po (107690493): F-type H+-transporting ATPase subunit O [K02137]
* 107672438: ATP synthase subunit d, mitochondrial-like [K02138]
* 107664082: V-type proton ATPase subunit H isoform X1 [K02144]
* 107686042: V-type proton ATPase subunit H isoform X1 [K02144]
* 107654231: V-type proton ATPase catalytic subunit A-like [K02145; EC 7.1.2.2]
* 107672757: V-type proton ATPase catalytic subunit A-like isoform X1 [K02145; EC 7.1.2.2]
* atp6v1aa (107687683): V-type proton ATPase catalytic subunit A [K02145; EC 7.1.2.2]
* 107701669: V-type proton ATPase catalytic subunit A-like [K02145; EC 7.1.2.2]
* atp6v1b2a (107663287): V-type proton ATPase subunit B, brain isoform-like [K02147]
* 107671090: V-type proton ATPase subunit B, brain isoform [K02147]
* 107678016: V-type proton ATPase subunit B, brain isoform-like [K02147]
* 107687718: V-type proton ATPase subunit B, brain isoform-like [K02147]
* 107653836: V-type proton ATPase subunit C 1-B [K02148]
* 107659089: V-type proton ATPase subunit C 1-A [K02148]
* 107677660: V-type proton ATPase subunit C 1-A-like [K02148]
* 107687850: V-type proton ATPase subunit C 1-A-like [K02148]
* 107687954: V-type proton ATPase subunit C 1-A-like [K02148]
* 107702090: V-type proton ATPase subunit C 1-B-like isoform X1 [K02148]
* 107669460: V-type proton ATPase subunit D-like [K02149]
* 107704057: V-type proton ATPase subunit D [K02149]
* 107656431: V-type proton ATPase subunit E 1-like [K02150]
* atp6v1e1b (107658907): V-type proton ATPase subunit E 1-like [K02150]
* 107686663: V-type proton ATPase subunit E 1-like [K02150]
* 107701013: V-type proton ATPase subunit E 1-like [K02150]
* 107694161: V-type proton ATPase subunit F [K02151]
* atp6v1f (107699062): V-type proton ATPase subunit F [K02151]
* 107663786: V-type proton ATPase subunit G 1-like [K02152]
* 107691729: V-type proton ATPase subunit G 1-like [K02152]
* 107703796: V-type proton ATPase subunit e 2-like [K02153]
* 107653379: V-type proton ATPase 116 kDa subunit a-like isoform X1 [K02154]
* 107655803: V-type proton ATPase 116 kDa subunit a-like isoform X1 [K02154]
* 107663096: V-type proton ATPase 116 kDa subunit a-like [K02154]
* atp6v0a1b (107664669): V-type proton ATPase 116 kDa subunit a isoform X1 [K02154]
* 107672728: V-type proton ATPase 116 kDa subunit a-like [K02154]
* 107677143: V-type proton ATPase 116 kDa subunit a-like [K02154]
* tcirg1a (107679885): V-type proton ATPase 116 kDa subunit a-like isoform X1 [K02154]
* 107686444: V-type proton ATPase 116 kDa subunit a-like isoform X1 [K02154]
* atp6v0a2b (107687687): V-type proton ATPase 116 kDa subunit a-like isoform X1 [K02154]
* 107688184: V-type proton ATPase 116 kDa subunit a-like isoform X1 [K02154]
* 107688796: V-type proton ATPase 116 kDa subunit a-like [K02154]
* 107690300: V-type proton ATPase 116 kDa subunit a-like isoform X1 [K02154]
* 107670910: V-type proton ATPase 16 kDa proteolipid subunit-like [K02155]
* COX1 (24419956): cytochrome c oxidase subunit I [K02256; EC 7.1.1.9]
* 107684128: LOW QUALITY PROTEIN: cytochrome c oxidase assembly protein COX11, mitochondrial-like [K02258]
* cox11 (107702474): cytochrome c oxidase assembly protein COX11, mitochondrial-like [K02258]
* 107658207: cytochrome c oxidase copper chaperone-like [K02260]
* 107668867: cytochrome c oxidase copper chaperone-like [K02260]
* COX2 (24419954): cytochrome c oxidase subunit II [K02261]
* COX3 (24419943): cytochrome c oxidase subunit III [K02262]
* 107696286: cytochrome c oxidase subunit 5A, mitochondrial-like [K02264]
* 107678381: cytochrome c oxidase subunit 5B, mitochondrial-like [K02265]
* cox5bb (107698109): cytochrome c oxidase subunit 5B, mitochondrial-like [K02265]
* 107674165: cytochrome c oxidase subunit 6A, mitochondrial isoform X1 [K02266]
* cox6b1 (107667149): cytochrome c oxidase subunit 6B1-like [K02267]
* 107672986: cytochrome c oxidase subunit 6B1-like [K02267]
* 107692571: cytochrome c oxidase subunit 6B1-like [K02267]
* 107666035: cytochrome c oxidase subunit 6c [K02268]
* 107665342: cytochrome c oxidase subunit 8A, mitochondrial-like [K02273]
* 107666397: fucose mutarotase-like isoform X1 [K02431; EC 5.1.3.29]
* fuom (107676595): fucose mutarotase isoform X1 [K02431; EC 5.1.3.29]
* 107664733: glucosamine-6-phosphate isomerase 1-like [K02564; EC 3.5.99.6]
* 107677722: glucosamine-6-phosphate isomerase 1-like [K02564; EC 3.5.99.6]
* 107678655: glucosamine-6-phosphate isomerase 2 [K02564; EC 3.5.99.6]
* gnpda2 (107688009): glucosamine-6-phosphate isomerase 2-like [K02564; EC 3.5.99.6]
* 107685489: bifunctional heparan sulfate N-deacetylase/N-sulfotransferase 1-like [K02576; EC 3.5.1.-, 2.8.2.8]
* ndst1b (107689187): bifunctional heparan sulfate N-deacetylase/N-sulfotransferase 1-like [K02576; EC 3.5.1.-, 2.8.2.8]
* 107693047: bifunctional heparan sulfate N-deacetylase/N-sulfotransferase 1-like [K02576; EC 3.5.1.-, 2.8.2.8]
* 107694492: bifunctional heparan sulfate N-deacetylase/N-sulfotransferase 1-like [K02576; EC 3.5.1.-, 2.8.2.8]
* ndst2a (107666426): bifunctional heparan sulfate N-deacetylase/N-sulfotransferase 2-like [K02577; EC 3.5.1.-, 2.8.2.8]
* 107684097: bifunctional heparan sulfate N-deacetylase/N-sulfotransferase 2-like isoform X1 [K02577; EC 3.5.1.-, 2.8.2.8]
* 107690932: bifunctional heparan sulfate N-deacetylase/N-sulfotransferase 2-like [K02577; EC 3.5.1.-, 2.8.2.8]
* 107696866: bifunctional heparan sulfate N-deacetylase/N-sulfotransferase 2-like [K02577; EC 3.5.1.-, 2.8.2.8]
* 107656734: bifunctional heparan sulfate N-deacetylase/N-sulfotransferase 4-like [K02579; EC 3.5.1.-, 2.8.2.8]
* 107702380: bifunctional heparan sulfate N-deacetylase/N-sulfotransferase 4-like [K02579; EC 3.5.1.-, 2.8.2.8]
* 107683218: V-type H+-transporting ATPase 21kDa proteolipid subunit [K03661]
* atp6v0b (107700993): V-type H+-transporting ATPase 21kDa proteolipid subunit [K03661]
* 107673074: V-type proton ATPase subunit S1-like [K03662]
* 107695835: V-type proton ATPase subunit S1-like [K03662]
* 107661235: NADH dehydrogenase (ubiquinone) Fe-S protein 4 [K03937]
* ndufs4 (107681229): NADH dehydrogenase (ubiquinone) Fe-S protein 4 [K03937]
* ndufs6 (107694318): NADH dehydrogenase (ubiquinone) Fe-S protein 6 [K03939]
* 107661299: NADH dehydrogenase (ubiquinone) flavoprotein 3 [K03944]
* 107688994: NADH dehydrogenase (ubiquinone) 1 alpha subcomplex subunit 3 [K03947]
* ndufa3 (107689163): NADH dehydrogenase (ubiquinone) 1 alpha subcomplex subunit 3 [K03947]
* ndufa6 (107690116): NADH dehydrogenase (ubiquinone) 1 alpha subcomplex subunit 6 [K03950]
* ndufa7 (107687116): NADH dehydrogenase (ubiquinone) 1 alpha subcomplex subunit 7 [K03951]
* 107685189: NADH dehydrogenase [ubiquinone] 1 alpha subcomplex subunit 8-like [K03952]
* 107686420: NADH dehydrogenase [ubiquinone] 1 alpha subcomplex subunit 8-like [K03952]
* 107702508: acyl carrier protein, mitochondrial-like [K03955]
* ndufb2 (107680035): NADH dehydrogenase [ubiquinone] 1 beta subcomplex subunit 2, mitochondrial-like [K03958]
* ndufb3 (107689503): NADH dehydrogenase (ubiquinone) 1 beta subcomplex subunit 3 [K03959]
* 107695713: NADH dehydrogenase [ubiquinone] 1 beta subcomplex subunit 6-like [K03962]
* ndufb9 (107677952): NADH dehydrogenase (ubiquinone) 1 beta subcomplex subunit 9 [K03965]
* ndufc2 (107670467): NADH dehydrogenase (ubiquinone) 1 subunit C2 [K03968]
* 107681745: GPI-anchor transamidase subunit K [K05290]
* pigk (107703242): GPI-anchor transamidase subunit K [K05290]
* 107686572: beta-1,4-N-acetylgalactosaminyltransferase 3-like isoform X1 [K09656; EC 2.4.1.244]
* 107675269: N-acetyl-beta-glucosaminyl-glycoprotein 4-beta-N-acetylgalactosaminyltransferase 1-like [K09657; EC 2.4.1.244]
* 107688567: N-acetyl-beta-glucosaminyl-glycoprotein 4-beta-N-acetylgalactosaminyltransferase 1-like [K09657; EC 2.4.1.244]
* b4galnt4b (107696636): N-acetyl-beta-glucosaminyl-glycoprotein 4-beta-N-acetylgalactosaminyltransferase 1-like [K09657; EC 2.4.1.244]
* chst8 (107659162): carbohydrate sulfotransferase 8-like [K09672; EC 2.8.2.-]
* 107661475: carbohydrate sulfotransferase 8-like [K09672; EC 2.8.2.-]
* 107668469: carbohydrate sulfotransferase 8-like [K09672; EC 2.8.2.-]
* 107678283: carbohydrate sulfotransferase 8-like [K09672; EC 2.8.2.-]
* chst10 (107655943): carbohydrate sulfotransferase 10 isoform X1 [K09674; EC 2.8.2.-]
* 107673925: galactosylgalactosylxylosylprotein 3-beta-glucuronosyltransferase 2-like [K10157; EC 2.4.1.135]
* b3gat2 (107694338): galactosylgalactosylxylosylprotein 3-beta-glucuronosyltransferase 2-like [K10157; EC 2.4.1.135]
* 107700515: NADH dehydrogenase [ubiquinone] 1 beta subcomplex subunit 11, mitochondrial-like [K11351]
* 107667714: NADH dehydrogenase (ubiquinone) 1 alpha subcomplex subunit 12 [K11352]
* 107655461: NADH dehydrogenase (ubiquinone) 1 alpha subcomplex subunit 13 [K11353]
* ndufa13 (107665631): NADH dehydrogenase (ubiquinone) 1 alpha subcomplex subunit 13 [K11353]
* pdhx (107695430): dihydrolipoamide dehydrogenase-binding protein of pyruvate dehydrogenase complex [K13997]
* 107673088: 6-phosphofructo-2-kinase/fructose-2, 6-bisphosphatase-like isoform X1 [K19028; EC 2.7.1.105, 3.1.3.46]
* 107695839: 6-phosphofructo-2-kinase/fructose-2, 6-bisphosphatase-like isoform X1 [K19028; EC 2.7.1.105, 3.1.3.46]
* 107704228: 6-phosphofructo-2-kinase/fructose-2, 6-bisphosphatase-like isoform X1 [K19028; EC 2.7.1.105, 3.1.3.46]
* 107653233: 6-phosphofructo-2-kinase/fructose-2, 6-bisphosphatase 2-like isoform X1 [K19029; EC 2.7.1.105, 3.1.3.46]
* 107692797: 6-phosphofructo-2-kinase/fructose-2, 6-bisphosphatase 2-like isoform X1 [K19029; EC 2.7.1.105, 3.1.3.46]
* pfkfb4b (107673509): 6-phosphofructo-2-kinase/fructose-2, 6-bisphosphatase 4 isoform X1 [K19030; EC 2.7.1.105, 3.1.3.46]
* 107677511: 6-phosphofructo-2-kinase/fructose-2, 6-bisphosphatase 4-like isoform X1 [K19030; EC 2.7.1.105, 3.1.3.46]
* 107685962: 6-phosphofructo-2-kinase/fructose-2, 6-bisphosphatase 4-like isoform X1 [K19030; EC 2.7.1.105, 3.1.3.46]
* 107703178: fumarylacetoacetate hydrolase domain-containing protein 2-like isoform X1 [K29029; EC 5.3.2.2]

This pathway is Metabolic pathways - Sinocyclocheilus anshuiensis.
KEGG pathway sanh01100

[Modules complete in this genome]
* Steroid hormone biosynthesis, cholesterol => pregnenolone => progesterone (M00107)
* C21-Steroid hormone biosynthesis, progesterone => cortisol/cortisone (M00109)
* C19/C18-Steroid hormone biosynthesis, pregnenolone => androstenedione => estrone (M00110)
* Serine biosynthesis, glycerate-3P => serine (M00020)
* GABA (gamma-Aminobutyrate) shunt (M00027)
* Thyroid hormone biosynthesis, tyrosine => triiodothyronine/thyroxine (M00043)
* C10-C20 isoprenoid biosynthesis, non-plant eukaryotes (M00367)
* Urea cycle (M00029)
* Methionine degradation (M00035)
* Ubiquinone biosynthesis, eukaryotes, 4-hydroxybenzoate + polyprenyl-PP => ubiquinone (M00128)
* Pyrimidine degradation, uracil => beta-alanine, thymine => 3-aminoisobutanoate (M00046)
* De novo purine biosynthesis, PRPP + glutamine => IMP (M00048)
* Adenine ribonucleotide biosynthesis, IMP => ADP,ATP (M00049)
* Guanine ribonucleotide biosynthesis, IMP => GDP,GTP (M00050)
* Pyrimidine ribonucleotide biosynthesis, UMP => UDP/UTP,CDP/CTP (M00052)
* Inositol phosphate metabolism, PI=> PIP2 => Ins(1,4,5)P3 => Ins(1,3,4,5)P4 (M00130)
* Inositol phosphate metabolism, Ins(1,3,4,5)P4 => Ins(1,3,4)P3 => myo-inositol (M00131)
* Inositol phosphate metabolism, Ins(1,3,4)P3 => phytate (M00132)
* Polyamine biosynthesis, arginine => ornithine => putrescine (M00134)
* Lysine degradation, lysine => saccharopine => acetoacetyl-CoA (M00032)
* Deoxyribonucleotide biosynthesis, ADP/GDP/CDP/UDP => dATP/dGTP/dCTP/dUTP (M00053)
* Methionine salvage pathway (M00034)
* Leucine degradation, leucine => acetoacetate + acetyl-CoA (M00036)
* beta-Oxidation, acyl-CoA synthesis (M00086)
* GABA biosynthesis, eukaryotes, putrescine => GABA (M00135)
* Lactosylceramide biosynthesis (M00066)
* C1-unit interconversion, eukaryotes (M00141)
* NADH:ubiquinone oxidoreductase, mitochondria (M00142)
* N-glycan precursor biosynthesis (M00055)
* Glycosaminoglycan biosynthesis, linkage tetrasaccharide (M00057)
* Glycosaminoglycan biosynthesis, chondroitin sulfate backbone (M00058)
* Glycosaminoglycan biosynthesis, heparan sulfate backbone (M00059)
* Cysteine biosynthesis, homocysteine + serine => cysteine (M00338)
* Melatonin biosynthesis, animals, tryptophan => serotonin => melatonin (M00037)
* Tryptophan metabolism, tryptophan => kynurenine => 2-aminomuconate (M00038)
* Catecholamine biosynthesis, tyrosine => dopamine => noradrenaline => adrenaline (M00042)
* Tyrosine degradation, tyrosine => homogentisate (M00044)
* Histidine degradation, histidine => N-formiminoglutamate => glutamate (M00045)
* Creatine pathway (M00047)
* NADH dehydrogenase (ubiquinone) Fe-S protein/flavoprotein complex, mitochondria (M00143)
* Succinate dehydrogenase (ubiquinone) (M00148)
* Citrate cycle, first carbon oxidation, oxaloacetate => 2-oxoglutarate (M00010)
* Citrate cycle, second carbon oxidation, 2-oxoglutarate => oxaloacetate (M00011)
* Glycolysis, core module involving three-carbon compounds (M00002)
* Gluconeogenesis, oxaloacetate => fructose-6P (M00003)
* Pentose phosphate pathway (Pentose phosphate cycle) (M00004)
* PRPP biosynthesis, ribose-5P => PRPP (M00005)
* Pentose phosphate pathway, oxidative phase, glucose-6P => ribulose-5P (M00006)
* Glycolysis (Embden-Meyerhof pathway), glucose => pyruvate (M00001)
* Glutathione biosynthesis, glutamate => glutathione (M00118)
* Fatty acid elongation in endoplasmic reticulum (M00415)
* Pentose phosphate pathway, non-oxidative phase, fructose-6P => ribose-5P (M00007)
* Citrate cycle (TCA cycle, Krebs cycle) (M00009)
* Cholecalciferol biosynthesis (M00103)
* Glucuronate pathway (uronate pathway) (M00014)
* Proline biosynthesis, glutamate => proline (M00015)
* Coenzyme A biosynthesis, pantothenate => CoA (M00120)
* C5 isoprenoid biosynthesis, mevalonate pathway (M00095)
* Acylglycerol degradation (M00098)
* Sphingosine biosynthesis (M00099)
* Sphingosine degradation (M00100)
* Cholesterol biosynthesis, FPP => cholesterol (M00101)
* Propanoyl-CoA metabolism, propanoyl-CoA => succinyl-CoA (M00741)
* Purine degradation, xanthine => urea (M00546)
* Cytochrome bc1 complex respiratory unit (M00151)
* UDP-Glc biosynthesis, Glc => UDP-Glc (M00549)
* Betaine biosynthesis, choline => betaine (M00555)
* Glycine cleavage system (M00621)
* Galactose degradation, Leloir pathway, galactose => alpha-D-glucose-1P (M00632)
* UDP-Gal biosynthesis, Gal => UDP-Gal (M00554)
* Sulfoglycolipids biosynthesis, ceramide/1-alkyl-2-acylglycerol => sulfatide/seminolipid (M00067)
* Glycosphingolipid biosynthesis, ganglio series, LacCer => GT3 (M00069)
* Glycosphingolipid biosynthesis, lacto-series, LacCer => Lc4Cer (M00070)
* Glycosphingolipid biosynthesis, neolacto-series, LacCer => nLc4Cer (M00071)
* N-glycosylation by oligosaccharyltransferase (M00072)
* N-glycan precursor trimming (M00073)
* N-glycan biosynthesis, complex type (M00075)
* Dermatan sulfate degradation (M00076)
* Chondroitin sulfate degradation (M00077)
* F-type ATPase, eukaryotes (M00158)
* V-type ATPase, eukaryotes (M00160)
* Heparan sulfate degradation (M00078)
* Keratan sulfate degradation (M00079)
* Fatty acid biosynthesis, initiation (M00082)
* Fatty acid biosynthesis, elongation (M00083)
* Pyruvate oxidation, pyruvate => acetyl-CoA (M00307)
* Fatty acid elongation in mitochondria (M00085)
* beta-Oxidation (M00087)
* Triacylglycerol biosynthesis (M00089)
* Phosphatidylcholine (PC) biosynthesis, choline => PC (M00090)
* Phosphatidylcholine (PC) biosynthesis, PE => PC (M00091)
* Phosphatidylethanolamine (PE) biosynthesis, ethanolamine => PE (M00092)
* Ceramide biosynthesis (M00094)
* beta-Oxidation, peroxisome, VLCFA (M00861)
* Heme biosynthesis, animals and fungi, glycine => heme (M00868)
* Tetrahydrobiopterin biosynthesis, GTP => BH4 (M00842)
* Arginine biosynthesis, ornithine => arginine (M00844)
* Glycogen degradation, glycogen => glucose-6P (M00855)
* Glycogen biosynthesis, glucose-1P => glycogen/starch (M00854)
* Lipoic acid biosynthesis, eukaryotes, octanoyl-ACP => dihydrolipoyl-H (M00882)
* Lipoic acid biosynthesis, animals and bacteria, octanoyl-ACP => dihydrolipoyl-H => dihydrolipoyl-E2 (M00883)
* Molybdenum cofactor biosynthesis, GTP => molybdenum cofactor (M00880)
* UDP-GlcNAc biosynthesis, eukaryotes, Fru-6P => UDP-GlcNAc (M00892)
* O-glycan biosynthesis, mannose type (core M3) (M00872)
* Pyrimidine deoxyribonucleotide biosynthesis, UDP => dTTP (M00938)
* Proline degradation, proline => glutamate (M00970)
* Proline metabolism (M00972)
* Guanine ribonucleotide degradation, GMP => Urate (M00959)
* CMP-Neu5Ac/Neu5Gc biosynthesis, animals, UDP-GlcNAc => CMP-Neu5Ac => CMP-Neu5Gc (M00955)
* Betaine metabolism, animals, betaine => glycine (M00974)
* Adenine ribonucleotide degradation, AMP => Urate (M00958)
* GDP-L-Fuc biosynthesis, GDP-Man => GDP-L-Fuc (M01016)
* GPI-anchor remodeling (M00983)
* UDP-GlcNAc biosynthesis, GlcNAc => UDP-GlcNAc (M01003)
* GDP-Man biosynthesis, Man => GDP-Man (M01015)
* GDP-L-Fuc biosynthesis, L-Fuc => GDP-L-Fuc (M01001)
* GDP-Man biosynthesis, Fru-6P => GDP-Man (M01000)
* C19-Steroid hormone biosynthesis, pregnenolone => testosterone => dihydrotestosterone (M00976)
